One subsystem of SRR9205619.asm1 (Gibbons-Lab/2021_microbiome_course_data), a genome-scale metabolic model of an organism or community that the file does not name: 18 reactions and 28 genes.
The model file names no subsystems; reactions are grouped by the subsystem or pathway that their identifiers have in BiGG, VMH, KEGG or MetaCyc, so a group may be only a fragment of its pathway.

- 2-Amino-4-hydroxy-6-(erythro-1,2,3-trihydroxypropyl)dihydropteridine triphosphate + 3 H2O → Dihydroneopterin + 2 H+ + 3 Phosphate in the cytosol. Alkaline phosphatase  Dihydroneopterin (EC 3.1.3.1), encoded by k141_1044_4 or k141_989_9.
- Folate + NADPH + H+ → 7,8-Dihydrofolate + NADP+ in the cytosol. Folate reductase (EC 1.5.1.3), encoded by k141_285_95.
- 5-Formiminotetrahydrofolate + 2 H+ → 5,10-Methenyltetrahydrofolate + Ammonium in the cytosol. Formimidoyltransferase cyclodeaminase reversible (EC 4.3.1.4), encoded by k141_1754_14.
- H2O + 5,10-Methenyltetrahydrofolate ⇌ 10-Formyltetrahydrofolate + H+ in the cytosol. Methenyltetrahydrofolate cyclohydrolase (EC 1.5.1.15, 3.5.4.9), encoded by k141_2993_4 or k141_896_13.
- 10-Formyltetrahydrofolate + H2O → Formate + H+ + 5,6,7,8-Tetrahydrofolate in the cytosol. Formyltetrahydrofolate deformylase (EC 3.5.1.10), encoded by k141_1026_1.
- ATP + Formate + 5,6,7,8-Tetrahydrofolate → 10-Formyltetrahydrofolate + ADP + Phosphate in the cytosol. Formate-tetrahydrofolate ligase (EC 6.3.4.3), encoded by k141_2993_4 or k141_896_13.
- Glycine + NAD+ + 5,6,7,8-Tetrahydrofolate → CO2 + 5,10-Methylenetetrahydrofolate + NADH + Ammonium in the cytosol. Glycine Cleavage System (EC 1.4.4.2, 1.8.1.4, 2.1.2.10), encoded by k141_2736_62 or (k141_1342_1 and k141_2606_171 and k141_2917_1) or (k141_1342_1 and k141_2917_1 and k141_556_1) or (k141_1342_1 and k141_2736_62 and k141_2917_1 and k141_556_1) or (k141_2606_171 and k141_2736_62 and k141_285_18 and k141_2917_1).
- 5,10-Methylenetetrahydrofolate + NADP+ ⇌ 5,10-Methenyltetrahydrofolate + NADPH in the cytosol. Methylenetetrahydrofolate dehydrogenase (NADP) (EC 1.5.1.5), encoded by k141_2993_4 or k141_896_13.
- H2O + 5,10-Methenyltetrahydrofolate → 10-Formyltetrahydrofolate + H+ in the cytosol. Methenyltetrahydrofolate cyclohydrolase (EC 1.5.1.15, 3.5.4.9), encoded by k141_896_13.
- H2O + 5,10-Methenyltetrahydrofolate → 5-Formyltetrahydrofolate + H+ in the cytosol. Tetrahydrofolate aminomethyltransferase (EC 2.1.2.10), encoded by k141_1754_60.
- 5-Formyltetrahydrofolate + H+ → H2O + 5,10-Methenyltetrahydrofolate in the cytosol. Aminomethyltransferase (EC 2.1.2.10), encoded by k141_1342_1 or k141_1966_3 or k141_285_18.
- 5-Formyltetrahydrofolate + L-Glutamate → N-Formyl-L-glutamate + 5,6,7,8-Tetrahydrofolate in the cytosol. 5-Formyltetrahydrofolate (EC 2.1.2.5), encoded by k141_1754_14.
- 5,10-Methylenetetrahydrofolate + NAD+ → 5,10-Methenyltetrahydrofolate + NADH in the cytosol. Methylenetetrahydrofolate dehydrogenase  NAD (EC 1.5.1.15), encoded by k141_2993_4 or k141_32_1.
- 2 H+ + 5,10-Methylenetetrahydrofolate + NADH → 5-Methyltetrahydrofolate + NAD+ in the cytosol. 5,10-methylenetetrahydrofolate reductase (NADH) (EC 1.5.1.20), encoded by k141_1759_2.
- 2 H+ + 5,10-Methylenetetrahydrofolate + NADPH → 5-Methyltetrahydrofolate + NADP+ in the cytosol. 5 10 methylenetetrahydrofolatereductase  NADPH (EC 1.5.1.20), encoded by k141_1759_2 or k141_2477_144 or k141_2477_145.
- Glycolaldehyde + H2O + NAD+ → Glycolate + 2 H+ + NADH in the cytosol. Glycolaldehyde dehydrogenase (EC 1.2.1.21), encoded by k141_1103_2 or k141_1211_1 or k141_481_2 or k141_834_1 or k141_950_4.
- 2 Amino 4 hydroxy 6 hydroxymethyl 7 8 dihydropteridine + ATP → 2 Amino 4 hydroxy 6 hydroxymethyl 7 8 dihydropteridine diphosphate + AMP + H+ in the cytosol. 2-amino-4-hydroxy-6-hydroxymethyldihydropteridine diphosphokinase, encoded by k141_1703_40 or k141_2174_2 or k141_501_5.
- 2 Amino 4 hydroxy 6 hydroxymethyl 7 8 dihydropteridine diphosphate + 4-Aminobenzoate → Dihydropteroate + Diphosphate in the cytosol. Dihydropteroate synthase (EC 2.5.1.15), encoded by k141_1750_204 or k141_2174_2.

Genes: k141_1044_4, k141_989_9, k141_1750_204, k141_2174_2, k141_285_95, k141_1342_1, k141_1966_3, k141_285_18, k141_1754_14, k141_1026_1, k141_2993_4, k141_896_13, k141_1103_2, k141_1211_1, k141_481_2, k141_834_1, k141_950_4, k141_2736_62, k141_2606_171, k141_2917_1, k141_556_1, k141_1703_40, k141_501_5, k141_32_1, k141_1759_2, k141_2477_144, k141_2477_145, k141_1754_60

Subsystem: Folate Metabolism